Aminoacyl-tRNA biosynthesis in Corynebacterium pseudotuberculosis (strain C231)
Subsystem of Path2Models BMID000000142536, a genome-scale metabolic model of Corynebacterium pseudotuberculosis (strain C231). It holds 22 reactions and 25 genes.
The model assigns no subsystems; reactions are grouped by the KEGG pathway of their KEGG reaction, so a group may be only a fragment of its pathway. Arrows are two-way because the pipeline did not curate directions.

reaction | equation | compartment | EC | gene rule | PMID
10-Formyltetrahydrofolate:L-methionyl-tRNA N-formyltransferase | (6S)-5,6,7,8-tetrahydrofolate + N-formylmethionyl-tRNA(fMet) ⇌ 10-formyltetrahydrofolate(2-) + Met-tRNA(Met) | intracellular | 2.1.2.9 | CpC231_1117 | -
L-Methionine:tRNAMet ligase (AMP-forming) | H(+) + diphosphate(3-) + AMP + Met-tRNA(Met) ⇌ ATP + L-methionine zwitterion + tRNA(Met) | intracellular | 6.1.1.10 | CpC231_0678 | -
L-Cysteine:tRNA(Cys) ligase (AMP-forming) | H(+) + ATP + L-cysteine zwitterion + tRNA(Cys) ⇌ diphosphate(3-) + AMP + L-cysteinyl-tRNA(Cys) | intracellular | 6.1.1.16 | CpC231_1750 | -
L-glutamate:tRNA(Glu) ligase (AMP-forming) | ATP + L-glutamate + tRNA(Glu) ⇌ diphosphate(3-) + AMP + L-glutamyl-tRNA(Glu) | intracellular | 6.1.1.17, 6.1.1.24 | CpC231_0139 or CpC231_0903 | -
Glu-tRNA(Gln):L-glutamine amido-ligase(ADP-forming) | H2O + ATP + L-glutamine zwitterion + L-glutamyl-tRNA(Glu) ⇌ 2 H(+) + ADP + L-glutamate + Gln-tRNA(Gln) + phosphate | intracellular | 6.3.5.7 | CpC231_0870 or CpC231_0871 or CpC231_0880 | -
Asp-tRNA(Asn):L-glutamine amido-ligase (ADP-forming) | H2O + ATP + L-glutamine zwitterion + L-aspartyl-tRNA(Asn) ⇌ 2 H(+) + ADP + L-glutamate + Asn-tRNA(Asn) + phosphate | intracellular | 6.3.5.6 | CpC231_0870 or CpC231_0871 or CpC231_0880 | -
L-Isoleucine:tRNA(Ile) ligase (AMP-forming) | H(+) + diphosphate(3-) + AMP + L-isoleucyl-tRNA(Ile) ⇌ L-isoleucine zwitterion + ATP + tRNA(Ile) | intracellular | 6.1.1.5 | CpC231_1381 | -
L-Histidine:tRNA(His) ligase (AMP-forming) | H(+) + diphosphate(3-) + AMP + L-histidyl-tRNA(His) ⇌ L-histidine zwitterion + ATP + tRNA(His) | intracellular | 6.1.1.21 | CpC231_1160 | -
L-Phenylalanine:tRNA(Ala) ligase (AMP-forming) | H(+) + diphosphate(3-) + AMP + L-phenylalanyl-tRNA(Phe) ⇌ ATP + tRNA(Phe) + L-phenylalanine | intracellular | 6.1.1.20 | CpC231_0946 or CpC231_0947 | -
L-Arginine:tRNA(Arg) ligase (AMP-forming) | 2 H(+) + diphosphate(3-) + AMP + Arg-tRNA(Arg) ⇌ ATP + L-argininium(1+) + tRNA(Arg) | intracellular | 6.1.1.19 | CpC231_0831 | -
glycine:tRNA(Gly) ligase (AMP-forming) | H(+) + diphosphate(3-) + AMP + glycyl-tRNA(Gly) ⇌ glycine + ATP + tRNA(Gly) | intracellular | 6.1.1.14 | CpC231_1516 | -
L-Aspartate:tRNA(Asp) ligase (AMP-forming) | ATP + L-aspartate(1-) + tRNA(Asp) ⇌ diphosphate(3-) + AMP + L-aspartyl-tRNA(Asn) | intracellular | 6.1.1.12, 6.1.1.23 | CpC231_1149 | -
L-Serine:tRNA(Ser) ligase (AMP-forming) | H(+) + diphosphate(3-) + AMP + L-seryl-tRNA(Ser) ⇌ ATP + L-serine + tRNA(Ser) | intracellular | 6.1.1.11 | CpC231_1968 | -
L-serine:tRNASec ligase (AMP-forming) | H(+) + ATP + L-serine + tRNA(Sec) ⇌ diphosphate(3-) + AMP + L-seryl-tRNA(Sec) | intracellular | 6.1.1.11 | CpC231_1968 | -
L-Valine:tRNAVal ligase (AMP-forming) | H(+) + diphosphate(3-) + AMP + L-valyl-tRNA(Val) ⇌ L-valine zwitterion + ATP + tRNA(Val) | intracellular | 6.1.1.9 | CpC231_1595 | -
L-Alanine:tRNA(Ala) ligase (AMP-forming) | H(+) + diphosphate(3-) + AMP + Ala-tRNA(Ala) ⇌ ATP + L-alanine zwitterion + tRNA(Ala) | intracellular | 6.1.1.7 | CpC231_1146 | -
L-Lysine:tRNALys ligase (AMP-forming) | H(+) + ATP + L-lysinium(1+) + MNXM95609 ⇌ diphosphate(3-) + AMP + L-lysyl-tRNA(Lys) | intracellular | 6.1.1.6 | CpC231_1769 or CpC231_1920 | -
L-Leucine:tRNA(Leu) ligase (AMP-forming) | H(+) + diphosphate(3-) + AMP + Leu-tRNA(Leu) ⇌ L-leucine zwitterion + ATP + tRNA(Leu) | intracellular | 6.1.1.4 | CpC231_2042 | -
L-Threonine:tRNA(Thr) ligase (AMP-forming) | H(+) + diphosphate(3-) + AMP + L-threonyl-tRNA(Thr) ⇌ L-threonine zwitterion + ATP + tRNA(Thr) | intracellular | 6.1.1.3 | CpC231_1185 | -
L-Tryptophan -tRNA(Trp) ligase (AMP-forming) | H(+) + diphosphate(3-) + AMP + L-tryptophyl-tRNA(Trp) ⇌ ATP + tRNA(Trp) + L-tryptophan zwitterion | intracellular | 6.1.1.2 | CpC231_0465 | -
L-Tyrosine:tRNA(Tyr) ligase (AMP-forming) | H(+) + diphosphate(3-) + AMP + L-tyrosyl-tRNA(Tyr) ⇌ ATP + L-tyrosine zwitterion + tRNA(Tyr) | intracellular | 6.1.1.1 | CpC231_0957 | -
L-proline:tRNA(Pro) ligase (AMP-forming) | H(+) + diphosphate(3-) + AMP + L-prolyl-tRNA(Pro) ⇌ L-proline + ATP + tRNA(Pro) | intracellular | 6.1.1.15 | CpC231_1281 | -